34062.31 (emmamglass/PATHGENN): Folate biosynthesis
Organism: Faucicola osloensis
15 reactions and 13 genes.
The model file names no subsystems; reactions are grouped by the subsystem or pathway that their identifiers have in BiGG, VMH, KEGG or MetaCyc, so a group may be only a fragment of its pathway.
Identifiers like mos:AXE82_01635 are KEGG genes, often of other species, which seem to stand in for this genome's matching genes.

1. Gtp 8,9-Hydrolase (rxn00302_c), EC 3.5.4.16
   H2O + GTP → Formamidopyrimidine nucleoside triphosphate + H+  (cytosol)
   Genes: mos:AXE82_01635 or ruk:A4V00_00365

2. Formamidopyrimidine Nucleoside Triphosphate Amidohydrolase (rxn03419_c), EC 3.5.4.16
   H2O + Formamidopyrimidine nucleoside triphosphate ⇌ 2,5-Diaminopyrimidine nucleoside triphosphate + Formate + H+  (cytosol)
   Genes: mos:AXE82_01635 or ruk:A4V00_00365

3. 2,5-Diaminopyrimidine Nucleoside Triphosphate Mutase (rxn03421_c), EC 3.5.4.16
   2,5-Diaminopyrimidine nucleoside triphosphate ⇌ 2,5-Diamino-6-(5'-triphosphoryl-3',4'-trihydroxy-2'-oxopentyl)- amino-4-oxopyrimidine  (cytosol)
   Genes: mos:AXE82_01635 or ruk:A4V00_00365

4. 2-Amino-4-Hydroxy-6-(Erythro-1,2,3-Trihydroxypropyl) Dihydropteridine Triphosphate Hydrolase (rxn03174_c), EC 3.5.4.16
   2,5-Diamino-6-(5'-triphosphoryl-3',4'-trihydroxy-2'-oxopentyl)- amino-4-oxopyrimidine → 7,8-Dihydroneopterin 3'-triphosphate + H2O  (cytosol)
   Genes: mos:AXE82_01635 or ruk:A4V00_00365

5. 2-Amino-4-Hydroxy-6-(Erythro-1,2,3-Trihydroxypropyl) Dihydropteridine Triphosphate Phosphohydrolase (Alkaline Optimum) (rxn03167_c), EC 3.1.3.1
   3 H2O + 7,8-Dihydroneopterin 3'-triphosphate → Dihydroneopterin + 3 Phosphate + 2 H+  (cytosol)
   Genes: psyc:DABAL43B_0408

6. Dihydroneopterin Aldolase (rxn30368_c), EC 4.1.2.25
   Dihydroneopterin ⇌ Glycolaldehyde + 6-hydroxymethyl dihydropterin  (cytosol)
   Genes: mos:AXE82_01295

7. 2-Amino-4-hydroxy-6-hydroxymethyl-7,8-dihydropteridine:4- (rxn30369_c), EC 2.5.1.15
   6-hydroxymethyl dihydropterin + ABEE ⇌ H2O + Dihydropteroate  (cytosol)
   Genes: mos:AXE82_08585

8. 7,8-dihydrofolate synthetase (rxn19488_c), EC 6.3.2.12, 6.3.2.17
   ATP + L-Glutamate + Dihydropteroate → ADP + Phosphate + H+ + Dihydrofolate  (cytosol)
   Genes: mos:AXE82_09530

9. 2-Amino-4-Hydroxy-6-(Erythro-1,2,3-Trihydroxypropyl) Dihydropteridine Triphosphate Lyase (rxn02986_c), EC 4.2.3.12
   7,8-Dihydroneopterin 3'-triphosphate ⇌ 6-Pyruvoyltetrahydropterin + Triphosphate  (cytosol)
   Genes: mos:AXE82_10315

10. 7,8-Dihydroneopterin 3'-Triphosphate Acetaldehyde-Lyase (6-Carboxy-5,6,7,8-Tetrahydropterin And Triphosphate-Forming) (rxn16806_c), EC 4.1.2.50
   H2O + 7,8-Dihydroneopterin 3'-triphosphate ⇌ 2-amino-4-oxo-3,4,5,6,7,8-hexahydropteridine-6-carboxylate + H+ + Acetaldehyde + Triphosphate  (cytosol)
   Genes: mos:AXE82_10315

11. 7-carboxy-7-carbaguanine:ammonia ligase (ADP-forming) (rxn16824_c), EC 6.3.4.20
   2-amino-4-oxo-4,7-dihydro-3H-pyrrolo[2,3-d]pyrimidine-5-carboxylate + ATP + NH3 → 7-Cyano-7-deazaguanine + H2O + ADP + Phosphate + H+  (cytosol)
   Genes: mos:AXE82_01755 or aao:ANH9381_0452

12. Aminodeoxychorismate Synthase (rxn20499_c), EC 2.6.1.85
   L-Glutamine + Chorismate ⇌ L-Glutamate + ADC  (cytosol)
   Genes: mos:AXE82_08925 or mos:AXE82_03660

13. Aminodeoxychorismate Lyase (rxn19071_c), EC 4.1.3.38
   ADC → ABEE + Pyruvate + H+  (cytosol)
   Genes: mos:AXE82_08620

14. (2-amino-4-hydroxy-7,8-dihydropteridin-6-yl)methyl-diphosphate:4-aminobenzoate 2-amino-4-hydroxydihydropteridine-6-methenyltransferase (rxn30380_c), EC 2.5.1.15
   2-Amino-4-hydroxy-6-hydroxymethyl-7-8-dihydropteridinediphosphate + ABEE → Dihydropteroate + PPi  (cytosol)
   Genes: mos:AXE82_08585

15. Molybdenum Cofactor Biosynthesis Protein 1 (rxn24829_c), EC 4.1.99.18
   H2O + GTP → 8-amino-2,12,12-trihydroxy-4,4a,5a,6,9,10,11,11a,12,12a-decahydro-[1,3,2]dioxaphosphinino[4',5':5,6]pyrano[3,2-g]pteridine 2-oxide + PPi + H+  (cytosol)
   Genes: mos:AXE82_06590

Genes: mos:AXE82_01635, ruk:A4V00_00365, mos:AXE82_08620, psyc:DABAL43B_0408, mos:AXE82_10315, mos:AXE82_08585, mos:AXE82_01755, aao:ANH9381_0452, mos:AXE82_08925, mos:AXE82_03660, mos:AXE82_06590, mos:AXE82_01295, mos:AXE82_09530